SRR9205715.asm1 (Gibbons-Lab/2021_microbiome_course_data): Reactions with no subsystem
Organism: an organism or community that the file does not name
46 reactions and 35 genes.

1. Aryl alcohol dehydrogenase
   Nicotinamide adenine dinucleotide - reduced + Phenylacetaldehyde <-> Nicotinamide adenine dinucleotide + Phenylethyl alcohol  (cytosol)
   Genes: k141_155_237

2. Phosphoadenylyl selenate reductase  thioredoxin
   3'-Phosphoadenylylselenate + Reduced thioredoxin -> 2 H+ + Adenosine 3',5'-bisphosphate + Selenite + Oxidized thioredoxin  (cytosol)
   Genes: k141_127_19 or k141_134_120

3. Phosphomethylpyrimidine synthase
   5-amino-1-(5-phospho-D-ribosyl)imidazole + S-Adenosyl-L-methionine -> 4-Amino-2-methyl-5-phosphomethylpyrimidine + Carbon monoxide + 5'-Deoxyadenosine + Formate + H+ + L-Methionine  (cytosol)
   Genes: k141_124_261

4. 4-amino-5-hydroxymethyl-2-methylpyrimidine 5-phosphotransferase (ATP)
   4-Amino-2-methyl-5-phosphomethylpyrimidine + ATP -> 2-Methyl-4-amino-5-hydroxymethylpyrimidine diphosphate + ADP + H+  (cytosol)

5. Biomass reaction
   0.000223 10-Formyltetrahydrofolate + 0.513689 L-Alanine + 0.000223 S-Adenosyl-L-methionine + 0.295792 L-Arginine + 0.241055 L-Asparagine + 0.241055 L-Aspartate + 54.1248 ATP + 0.005205 Calcium + 0.005205 Chloride + 0.000576 Coenzyme A + 0.0001 Co2+ + 0.133508 CTP + 0.000709 Copper + 0.09158 L-Cysteine + 0.026166 DATP + 0.027017 DCTP + 0.027017 DGTP + 0.026166 DTTP + 0.000223 Flavin adenine dinucleotide oxidized + 0.006715 Fe2+ + 0.007808 Iron (Fe3+) + 0.26316 L-Glutamine + 0.26316 L-Glutamate + 0.612638 Glycine + 0.215096 GTP + 48.6015 H2O + 0.094738 L-Histidine + 0.290529 L-Isoleucine + 0.195193 Potassium + 0.450531 L-Leucine + 0.343161 L-Lysine + 0.153686 L-Methionine + 0.008675 Magnesium + 0.000223 5,10-Methylenetetrahydrofolate + 0.000691 Manganese + 0.0001 Menaquinol 8 + 0.001831 Nicotinamide adenine dinucleotide + 0.000447 Nicotinamide adenine dinucleotide phosphate + 0.185265 L-Phenylalanine + 0.221055 L-Proline + 0.000223 Pyridoxal 5'-phosphate + 0.000223 Riboflavin C17H20N4O6 + 0.215792 L-Serine + 0.004338 Sulfate + 0.000223 5,6,7,8-Tetrahydrofolate + 0.000223 Thiamine diphosphate + 0.253687 L-Threonine + 0.056843 L-Tryptophan + 0.137896 L-Tyrosine + 0.1 Undecaprenyl-diphospho-N-acetylmuramoyl-(N-acetylglucosamine)-L-ala-D-glu-meso-2,6-diaminopimeloyl-D-ala-D-ala + 0.144104 UTP + 0.423162 L-Valine + 0.000341 Zinc -> 53.95 ADP + 53.95 H+ + 53.9457 Phosphate + 0.773903 Diphosphate  (cytosol)

6. Alcohol dehydrogenase  forward rxn  ethanol   acetaldehyde
   Ethanol + Pyrroloquinoline-quinone -> Acetaldehyde + Reduced pyrroloquinoline-quinone  (periplasm)

7. Anthranilate synthase (NH3)
   Chorismate + Ammonia -> Anthranilate + H2O + Pyruvate  (cytosol)
   Genes: k141_124_86 and k141_124_87

8. Pyruvate acetaldehydetransferase (decarboxylating)
   2 H+ + Pyruvate + Thiamine diphosphate -> 2-(alpha-Hydroxyethyl)thiamine diphosphate + CO2  (cytosol)
   Genes: k141_140_32 and k141_149_61

9. 2-aceto-2-hydroxybutanoate synthase
   2-(alpha-Hydroxyethyl)thiamine diphosphate + 2-Oxobutanoate -> (S)-2-Aceto-2-hydroxybutanoate + H+ + Thiamine diphosphate  (cytosol)
   Genes: k141_140_32 and k141_149_61

10. PDC
   2-(alpha-Hydroxyethyl)thiamine diphosphate <-> Acetaldehyde + Thiamine diphosphate  (cytosol)

11. Acetolactate synthase
   2-(alpha-Hydroxyethyl)thiamine diphosphate + Pyruvate -> (S)-2-Acetolactate + H+ + Thiamine diphosphate  (cytosol)
   Genes: k141_140_32 and k141_149_61

12. L-alanine dehydrogenase
   2 H+ + Nicotinamide adenine dinucleotide - reduced + Ammonia + Pyruvate -> L-Alanine + H2O + Nicotinamide adenine dinucleotide  (cytosol)
   Genes: k141_60_20

13. L-aspartate oxidase (deaminating; oxaloacetate)
   L-Aspartate + H2O + O2 -> Hydrogen peroxide + H+ + Ammonia + Oxaloacetate  (cytosol)
   Genes: k141_131_200

14. Catalase  periplasm
   2 Hydrogen peroxide -> 2 H2O + O2  (periplasm)
   Genes: k141_140_119

15. CTP synthase (NH3)
   ATP + Ammonia + UTP -> ADP + CTP + H+ + Phosphate  (cytosol)
   Genes: k141_124_185

16. FGFT
   N2-Formyl-N1-(5-phospho-D-ribosyl)glycinamide + 2 H+ + 5,6,7,8-Tetrahydrofolate -> N1-(5-Phospho-D-ribosyl)glycinamide + H2O + 5,10-Methenyltetrahydrofolate  (cytosol)
   Genes: k141_124_319 or k141_155_12

17. Flavodoxin reductase (NADPH), EC 1.19.1.1
   Flavodoxin (oxidized) - obsolete + H+ + Nicotinamide adenine dinucleotide phosphate - reduced -> Flavodoxin (reduced) - obsolete + Nicotinamide adenine dinucleotide phosphate  (cytosol)
   Genes: k141_124_71 or k141_58_28

18. Aldose 1 epimerase
   D-Galactose <-> Alpha D galactose  (cytosol)
   Genes: k141_14_74

19. Galactokinase
   Alpha D galactose + ATP -> ADP + Alpha-D-Galactose 1-phosphate + H+  (cytosol)
   Genes: k141_14_76

20. Glutamine synthetase
   ATP + L-Glutamate + Ammonia -> ADP + L-Glutamine + Phosphate  (cytosol)
   Genes: k141_124_99 or k141_45_158

21. Glutamyl tRNA synthetase
   ATP + L-Glutamate + TRNA (Glu) -> AMP + L-Glutamyl-tRNA(Glu) + Diphosphate  (cytosol)
   Genes: k141_46_10

22. Histidinol dehydrogenase
   L-Histidinol + Nicotinamide adenine dinucleotide -> 2 H+ + L-Histidinal + Nicotinamide adenine dinucleotide - reduced  (cytosol)
   Genes: k141_127_37

23. Histidinal dehydrogenase
   H2O + L-Histidinal + Nicotinamide adenine dinucleotide -> H+ + L-Histidine + Nicotinamide adenine dinucleotide - reduced  (cytosol)
   Genes: k141_127_37

24. Hydroxymethylbilane synthase
   H2O + 4 Porphobilinogen -> 4 H+ + Hydroxymethylbilane + 4 Ammonia  (cytosol)

25. 2C-methyl-D-erythritol 2,4 cyclodiphosphate dehydratase (FRDX)
   2-C-methyl-D-erythritol 2,4-cyclodiphosphate + 2 Reduced ferredoxin + H+ -> 2 Oxidized ferredoxin + 1-hydroxy-2-methyl-2-(E)-butenyl 4-diphosphate + H2O  (cytosol)
   Genes: k141_131_78

26. NADH peroxidase, EC 1.11.1.1
   Hydrogen peroxide + H+ + Nicotinamide adenine dinucleotide - reduced -> 2 H2O + Nicotinamide adenine dinucleotide  (cytosol)
   Genes: k141_131_52 or (k141_123_256 and k141_123_257)

27. NADH oxidase, EC 1.6.3.1, 1.6.3.3
   H+ + Nicotinamide adenine dinucleotide - reduced + O2 -> Hydrogen peroxide + Nicotinamide adenine dinucleotide  (cytosol)
   Genes: k141_102_4 or k141_131_52

28. Naphthoate synthase a
   H+ + O-Succinylbenzoyl-CoA -> 1,4-Dihydroxy-2-naphthoyl-CoA + H2O  (cytosol)
   Genes: k141_23_39

29. Naphthoate synthase b
   1,4-Dihydroxy-2-naphthoyl-CoA + H2O -> Coenzyme A + 1,4-Dihydroxy-2-naphthoate + H+  (cytosol)

30. Pyrodoxine-5-phosphate synthase a
   Nicotinamide adenine dinucleotide + O-Phospho-4-hydroxy-L-threonine -> 2-Amino-3-oxo-4-phosphonooxybutyrate + H+ + Nicotinamide adenine dinucleotide - reduced  (cytosol)
   Genes: k141_80_71

31. Pyrodoxine-5-phosphate synthase b
   2-Amino-3-oxo-4-phosphonooxybutyrate + H+ -> 3-Amino-2-oxopropyl phosphate + CO2  (cytosol)

32. Pyrodoxine-5-phosphate synthase c
   3-Amino-2-oxopropyl phosphate + 1-deoxy-D-xylulose 5-phosphate <-> 2 H2O + H+ + Pyridoxine 5'-phosphate + Phosphate  (cytosol)
   Genes: k141_102_228

33. Prenyl transferase
   Farnesyl diphosphate + 4 Isopentenyl diphosphate -> All-trans-Heptaprenyl diphosphate + 4 Diphosphate  (cytosol)
   Genes: k141_131_289

34. Tryptophan synthase
   C'-(3-Indolyl)-glycerol 3-phosphate -> Glyceraldehyde 3-phosphate + Indole  (cytosol)
   Genes: k141_124_82 and k141_124_88

35. Tryptophan synthase
   Indole + L-Serine <-> H2O + L-Tryptophan  (cytosol)
   Genes: k141_124_82 and k141_124_88

36. Aromatic amino acid aminotransferase phenylalanine
   Indolepyruvate + L-Phenylalanine <-> Phenylpyruvate + L-Tryptophan  (cytosol)
   Genes: k141_79_6

37. Aromatic amino acid aminotransferase phenylalanine
   4-Methyl-2-oxopentanoate + L-Phenylalanine <-> L-Leucine + Phenylpyruvate  (cytosol)
   Genes: k141_79_6

38. Aromatic amino acid aminotransferase tryptophan
   4-Methyl-2-oxopentanoate + L-Tryptophan <-> Indolepyruvate + L-Leucine  (cytosol)
   Genes: k141_79_6

39. Aromatic amino acid aminotransferase tryptophan
   (S)-3-Methyl-2-oxopentanoate + L-Tryptophan <-> L-Isoleucine + Indolepyruvate  (cytosol)
   Genes: k141_79_6

40. Aromatic amino acid aminotransferase phenylalanine
   (S)-3-Methyl-2-oxopentanoate + L-Phenylalanine <-> L-Isoleucine + Phenylpyruvate  (cytosol)
   Genes: k141_79_6

41. Aromatic amino acid aminotransferase tyrosine
   (S)-3-Methyl-2-oxopentanoate + L-Tyrosine <-> 3-(4-Hydroxyphenyl)pyruvate + L-Isoleucine  (cytosol)
   Genes: k141_79_6

42. Aromatic amino acid aminotransferase tyrosine
   4-Methyl-2-oxopentanoate + L-Tyrosine <-> 3-(4-Hydroxyphenyl)pyruvate + L-Leucine  (cytosol)
   Genes: k141_79_6

43. Aromatic amino acid aminotransferase tyrosine
   Phenylpyruvate + L-Tyrosine <-> 3-(4-Hydroxyphenyl)pyruvate + L-Phenylalanine  (cytosol)
   Genes: k141_79_6

44. Aromatic amino acid aminotransferase tyrosine
   Indolepyruvate + L-Tyrosine <-> 3-(4-Hydroxyphenyl)pyruvate + L-Tryptophan  (cytosol)
   Genes: k141_79_6

45. Glycine oxidoreductase (NADH)
   Glyoxylate + 2 H+ + Nicotinamide adenine dinucleotide - reduced + Ammonia -> Glycine + H2O + Nicotinamide adenine dinucleotide  (cytosol)
   Genes: k141_60_20

46. Glycine oxidase
   Glycine + H2O + O2 -> Glyoxylate + Hydrogen peroxide + H+ + Ammonia  (cytosol)
   Genes: k141_124_262

Genes: k141_155_237, k141_140_32, k141_149_61, k141_127_19, k141_134_120, k141_124_261, k141_60_20, k141_124_86, k141_124_87, k141_131_200, k141_140_119, k141_124_185, k141_124_319, k141_155_12, k141_124_71, k141_58_28, k141_14_76, k141_14_74, k141_124_99, k141_45_158, k141_46_10, k141_124_262, k141_127_37, k141_131_78, k141_131_52, k141_123_256, k141_123_257, k141_102_4, k141_23_39, k141_80_71, k141_102_228, k141_131_289, k141_124_82, k141_124_88, k141_79_6